Synthesis and degradation of ketone bodies in an organism or community that the file does not name
Subsystem of 1496.3131.PATRIC.KEGGprot.bhi (csbl/cdifficile_diet_interactions), a genome-scale metabolic model of an organism or community that the file does not name. It holds 3 reactions and 2 genes.
The model file names no subsystems; reactions are grouped by the subsystem or pathway that their identifiers have in BiGG, VMH, KEGG or MetaCyc, so a group may be only a fragment of its pathway.
Identifiers like cdf:CD630_26790 are KEGG genes, often of other species, which seem to stand in for this genome's matching genes.

- (R)-3-Hydroxybutanoate + NAD <-> NADH + H+ + Acetoacetate in the cytosol. 3-Hydroxybutanoate:Nad+ Oxidoreductase, Glyoxysome (EC 1.1.1.30), encoded by cdf:CD630_26790.
- HMG-CoA -> Acetyl-CoA + Acetoacetate in the cytosol. Hydroxymethylglutaryl Coenzyme A Lyase (EC 4.1.3.4), encoded by cdc:CD196_0747.
- H2O + Acetyl-CoA + Acetoacetyl-CoA -> CoA + H+ + HMG-CoA in the cytosol. Acetyl-Coa:Acetoacetyl-Coa C-Acetyltransferase (Thioester-Hydrolysing, Carboxymethyl-Forming) (EC 2.3.3.10, 4.1.3.5), no gene assigned.

Genes: cdf:CD630_26790, cdc:CD196_0747